1395589.3 (emmamglass/PATHGENN): Reactions with no subsystem
Organism: Leptospira interrogans serovar Linhai str. 56609
102 reactions and 157 genes.
The model names genes by KEGG entries, such as lil:LA_1459. These are probably homologs, not this organism's own genes.

reaction | equation | compartment | EC | gene rule | PMID
rxn31394_c: Udp Glucose Nad 6 Oxidoreductase | UDP-glucose + H2O + NAD → NADH + 4 H+ + UDPglucuronate | cytosol | - | lil:LA_1459 | -
rxn07241_c: Alpha-D-Glucuronate:N-Acetyl-Beta-D-Galactosaminyl-(1->4)-Beta-D-Glucuronosyl-Proteoglycan 3-Beta-Glucuronosyltransferase | N-Acetyl-beta-D-galactosaminyl-(1->4)-beta-D- glucuronosylproteoglycan + UDPglucuronate ⇌ beta-D-Glucuronosyl-(1->3)-N-acetyl-beta-D-galactosaminyl-(1->4)- beta-D-glucuronosylproteoglycan + UDP | cytosol | 2.4.1.226 | pul:NT08PM_0488 or this:HZT40_01845 | -
rxn26310_c: Pled | 2 GTP ⇌ 2 PPi + 2 H+ + cdiGMP | cytosol | 2.7.7.65 | des:DSOUD_1479 or ppsc:EHS13_33865 or gba:J421_2715 or mthr:MSTHT_0740 or ccz:CCALI_01052 or paco:AACT_2886 or dak:DaAHT2_1538 or cale:FDN13_13375 or dwd:DSCW_34400 or pdx:Psed_6431 or afw:Anae109_2257 or gsb:GSUB_11755 or synp:Syn7502_00472 or dto:TOL2_C38020 or mpy:Mpsy_1340 or mbu:Mbur_2108 or psyh:D0S48_12660 or tjr:TherJR_1765 or slac:SKTS_23530 or amyy:YIM_28115 or samy:DB32_003169 or sua:Saut_0637 or pcay:FRD00_28285 or mmet:MCMEM_0128 or pace:A6070_09145 or tph:TPChic_0981 or awa:AA650_14330 or acy:Anacy_4400 or acp:A2cp1_2585 or kst:KSMBR1_1896 or csn:Cyast_1025 or dms:E8L03_02300 or ppd:Ppro_1380 or dsf:UWK_03168 or tkm:TK90_0100 or csq:CSCA_1240 or mbu:Mbur_1899 | -
rxn26073_c: Phosphodiesterase (Misleading) | cdiGMP + H2O ⇌ 5'-Phosphoguanylyl(3'->5')guanosine + H+ | cytosol | 3.1.4.52 | lew:DAI21_21145 or salh:HMF8227_02526 or vas:GT360_09370 or amac:MASE_09290 or keu:S101446_00590 or kor:AWR26_15100 or scot:HBA18_16695 or gxl:H845_1457 or enf:AKI40_0896 or mad:HP15_p187g91 | -
rxn06522_c: Monocarboxylic acid amide amidohydrolase | Monocarboxylic acid amide + H2O ⇌ NH3 + Carboxylic acid | cytosol | 3.5.1.4 | lagg:B0E33_10030 or fbt:D770_25305 or lic:LIC_12392 | -
rxn00984_c: 2-Acylglycerol Acylhydrolase | 2-Glyceride + H2O ⇌ Carboxylic acid + H+ + Glycerol | cytosol | 3.1.1.23 | pset:THL1_3734 | -
rxn06429_c: NADH:(quinone-acceptor) oxidoreductase | Vitamin K + NADH + H+ ⇌ Reduced Vitamin K + NAD | cytosol | 1.6.5.2 | pact:CA264_10595 or dat:HRM2_16600 | -
rxn33241_c: O3-Acetyl-L-serine acetate-lyase (adding hydrogen sulfide) | H2S2O3 + trdrd + O-Acetyl-L-serine ⇌ Sulfite + trdox + Acetate + H+ + L-Cysteine | cytosol | 2.5.1.47, 2.5.1.49 | lic:LIC_11852 or lil:LA_2097 or lil:LA_1719 | -
rxn00265_c: Citrate Oxaloacetate-Lyase (Forming Acetate From The Pro-S Carboxymethyl Group Of Citrate) | Citrate ⇌ Acetate + Oxaloacetate | cytosol | 4.1.3.6 | lil:LA_2841 | -
rxn31408_c: Hydrogen Sulfide Nadp Oxidoreductase | 3 H2O + NADP + H2S ⇌ NADPH + 5 H+ + Sulfite | cytosol | - | htr:EPV75_00530 | -
rxn32907_c: O-Succinylhomoserine (Thiol)-Lyase | L-Cysteine + O-Succinyl-L-homoserine → Cystathionine + Succinate + H+ | cytosol | 2.5.1.48 | lis:LIL_10104 | -
protein_rxn: Protein biosynthesis | 0.5 L-Alanine + 0.25 L-Arginine + 0.5 L-Asparagine + 0.5 L-Aspartate + 0.05 L-Cysteine + 0.25 L-Glutamine + 0.5 L-Glutamate + 0.5 Glycine + 0.05 L-Histidine + 0.5 L-Isoleucine + 0.5 L-Leucine + 0.5 L-Lysine + 0.25 L-Methionine + 0.5 L-Phenylalanine + 0.25 L-Proline + 0.5 L-Serine + 0.5 L-Threonine + 0.05 L-Tryptophan + 0.25 L-Tyrosine + 0.5 L-Valine + H2O + 20 ATP → Protein biosynthesis + 20 ADP + 20 Phosphate | cytosol | - | - | -
biomass_GmNeg: Biomass Reaction | 0.4 Protein biosynthesis + 0.15 RNA transcription + 0.05 DNA replication + 0.05 Lipid + 0.2 Cofactor Pool + 20 H2O + 20 ATP → Biomass + 20 ADP + 20 Phosphate | cytosol | - | - | -
rxn09630_c: thiazole phosphate synthesis (ribose 5-phosphate), yeast-specifc | Glycine + H+ + L-Cysteine + ribose-5-phosphate + O-Acetyl-L-homoserine → 3 H2O + CO2 + NH3 + Pyruvate + Acetate + GABA + 4-Methyl-5--2-phosphoethyl-thiazole | cytosol | - | - | -
rxn34626_c: (S)-2-Acetolactate pyruvate-lyase (carboxylating) | 2-Hydroxyethyl-ThPP + Pyruvate ⇌ (2S)-2-hydroxy-2-methyl-3-oxobutanoate + TPP | cytosol | 2.2.1.6 | lil:LA_2569 or rub:GBA63_11955 or lil:LA_2570 or lis:LIL_12854 | -
rxn31792_c: (S)-2-Aceto-2-hydroxybutanoate pyruvate-lyase (carboxylating) | 2-Oxobutyrate + 2-Hydroxyethyl-ThPP ⇌ 2-Aceto-2-hydroxybutanoate + TPP | cytosol | 2.2.1.6 | lil:LA_2569 or rub:GBA63_11955 or lil:LA_2570 or lis:LIL_12854 | -
rxn33391_c: 2-Acetolactate pyruvate-lyase (carboxylating) | Pyruvate + 2-Hydroxyethyl-ThPP ⇌ TPP + ALCTT | cytosol | 2.2.1.6 | lil:LA_2569 or rub:GBA63_11955 or lil:LA_2570 or lis:LIL_12854 | -
rxn38276_c: PYRUVATEDECARB-RXN | Pyruvate + H+ + Lipoamide → CO2 + S-Acetyldihydrolipoamide | cytosol | 1.2.4.1 | lil:LA_2009 or lis:LIL_12020 | -
rxn03372_c: ATP:adenylylsulfate 3'-phosphotransferase | ATP + Adenylylselenate ⇌ 3'-Phosphoadenylylselenate + ADP + H+ | cytosol | 2.7.1.25 | brq:CIT40_27720 or nmv:NITMOv2_0338 or mym:A176_004709 or azc:AZC_0928 or trb:HB776_07385 or aol:S58_11700 | -
rxn03236_c: 4a-hydroxytetrahydrobiopterin hydro-lyase | 4a-Hydroxytetrahydrobiopterin ⇌ Dihydrobiopterin + H2O | cytosol | 4.2.1.96 | lis:LIL_20312 | -
rxn16221_c: CTP:tRNA cytidylyltransferase | tRNA with a 3' cytidine + CTP ⇌ tRNA with a 3' CC + PPi + H+ | cytosol | 2.7.7.72 | lbi:LEPBI_I2850 or bba:Bd1820 or sth:STH1805 or xoo:XOO3900 or fmo:C4N19_00565 | -
rxn16223_c: ATP:tRNA adenylyltransferase | tRNA with a 3' CC + ATP ⇌ tRNA with a 3' CCA end + PPi + H+ | cytosol | 2.7.7.72 | lbi:LEPBI_I2850 or bba:Bd1820 or sth:STH1805 or xoo:XOO3900 or fmo:C4N19_00565 | -
rxn03282_c: rxn03282 | 5beta-Cholestane-3alpha,7alpha,26-triol + NAD ⇌ 3alpha,7alpha-Dihydroxy-5beta-cholestan-26-al + NADH + H+ | cytosol | 1.1.1.1 | lil:LA_0325 or lic:LIC_11357 or tpe:Tpen_1516 or bxe:Bxe_C1266 or lic:LIC_11586 | -
rxn33557_c: 3alpha,7alpha-Dihydroxy-5beta-cholestan-26-al:NAD+ oxidoreductase | H2O + NAD + 3alpha,7alpha-Dihydroxy-5beta-cholestan-26-al ⇌ 3alpha,7alpha-Dihydroxy-5beta-cholestanate + NADH + 2 H+ | cytosol | 1.2.1.3 | lic:LIC_12761 or sld:T261_0279 | -
rxn02875_c: N-Acetylmuramoyl-Ala amidohydrolase | N-Acetylmuramoyl-Ala + H2O ⇌ N-Acetyl-D-muramoate + L-Alanine | cytosol | 3.5.1.28 | tfr:BR63_15455 or lys:LBYS11_15145 or bhk:B4U37_15780 or cpo:COPRO5265_1143 or lil:LA_2200 or lis:LIL_10398 or roc:HF520_02550 or lic:LIC_10739 | -
rxn11663_c: 4-(phosphonooxy)threonine:NAD oxidoreductase | NAD + 4-(Phosphonooxy)-threonine → NADH + CO2 + 3-Amino-2-oxopropyl phosphate | cytosol | 1.1.1.262 | lis:LIL_12910 | -
rxn03264_c: Atp:L-Selenomethione S-Adenosyltransferase | Selenomethionine + H2O + ATP ⇌ Se-Adenosylselenomethionine + Phosphate + PPi + H+ | cytosol | 2.5.1.6 | lil:LA_2633 | -
rxn15833_c: 2-dehydro-L-idonate:NADP+ 5-oxidoreductase | 2-Dehydro-D-galactonate + NADP ⇌ 2,5-diketo-D-gluconate + NADPH + H+ | cytosol | 1.1.1.274 | amyy:YIM_39670 | -
rxn33884_c: Cytochrome C Oxidase | O2 + 4 H+ + 4 Cytochrome c2+ ⇌ 2 H2O + 4 Cytochrome c3+ | cytosol | 1.7.2.1, 1.9.3.1 | lil:LA_0244 or hhy:Halhy_4875 or lie:LIF_A0210 or lis:LIL_10209 | -
rxn03378_c: Se-Adenosylselenohomocysteine hydrolase | Se-Adenosylselenohomocysteine + H2O ⇌ Selenohomocysteine + Adenosine | cytosol | 3.3.1.1 | lil:LB_106 | -
rxn14132_c: [enzyme]-S-sulfanylcysteine:tRNA-uridine sulfurtransferase(ATP-hydrolysing) | tRNA uridine + C15812 + ATP ⇌ tRNA containing s2U + C15811 + PPi + AMP | cytosol | 2.8.1.4 | lil:LA_1487 | -
rxn34775_c: Melibiose Galactohydrolase (Glc-A) | H2O + Melibiose ⇌ Galactose + ALPHA-D-GLUCOSE | cytosol | - | lis:LIL_12491 | -
rxn16520_c: UDP-N-acetyl-D-glucosamine:protein-O-beta-N-acetyl-D-glucosaminyl transferase | UDP-N-acetylglucosamine + [Protein]-L-serine ⇌ [Protein]-3-O-(N-acetyl-D-glucosaminyl)-L-serine + UDP | cytosol | 2.4.1.255 | sye:Syncc9902_0114 or mthd:A3224_11795 or hadh:FRZ61_40400 or tvi:Thivi_0880 | -
rxn35518_c: Aconitate Hydratase, Glyoxysome | Citrate ⇌ Isocitrate | cytosol | 4.2.1.3 | hyf:DTO96_101282 or lil:LB_327 | -
rxn32956_c: 2-Propyn-1-al:NAD+ oxidoreductase | 2-Propyn-1-al + H2O + NAD ⇌ Propynoate + NADH + 2 H+ | cytosol | 1.2.1.3 | lic:LIC_12761 or sld:T261_0279 | -
rxn35454_c: (FeFe)-hydrogenase | 2 H+ + 2 Reducedferredoxin ⇌ 2 Oxidizedferredoxin + H2 | cytosol | 1.12.7.2, 1.12.99.- | thg:TCELL_1277 or hala:Hrd1104_02780 or nth:Nther_0884 or barc:AOA65_1904 or emi:Emin_1130 or tsc:TSC_c14200 | -
rxn35488_c: Hydrogen-sulfide:ferredoxin oxidoreductase | 7 H+ + Selenite + 6 Reducedferredoxin ⇌ 3 H2O + Selenide + 6 Oxidizedferredoxin | cytosol | 1.8.7.1 | lil:LA_4216 | -
rxn06418_c: Hydrogen selenide:NADP+ oxidoreductase | 3 H2O + 3 NADPH + Selenide → 3 NADP + 10 H+ + Selenite | cytosol | 1.8.1.2 | - | -
rxn31452_c: Zeta Carotene Hydrogen Donor Oxygen Oxidoreductase | Neurosporene + H2 → zeta-Carotene | cytosol | - | pof:GS400_07980 | -
rxn28381_c: Histidinol dehydrogenase | H2O + 2 NAD + L-Histidinol ⇌ 2 NADH + 3 H+ + L-Histidine | cytosol | 1.1.1.23 | lic:LIC_11453 | -
rxn34191_c: Acylphosphatase | H2O + 1,3-Bisphospho-D-glycerate → Phosphate + H+ + 3-Phosphoglycerate | cytosol | 3.6.1.7 | lil:LA_3975 | -
rxn14399_c: N-acyl-L-homoserine-lactone lactonohydrolase | N-Acyl-L-homoserine lactone + H2O ⇌ N-Acyl-L-homoserine + H+ | cytosol | 3.1.1.81 | tav:G4V39_09295 or lic:LIC_10092 | -
rxn15882_c: ATP:N-acetyl-D-glucosamine 1-phosphotransferase | N-Acetyl-beta-D-glucosamine + ATP ⇌ 2-acetamido-2-deoxy-1-O-phosphonato-alpha-D-glucopyranose + ADP + H+ | cytosol | 2.7.1.162 | bsto:C0V70_18545 or lagg:B0E33_08875 | -
rxn32605_c: dTDPglucose 4-epimerase | dTDPglucose ⇌ dTDP-galactose | cytosol | 5.1.3.2 | lis:LIL_13513 or lil:LA_3948 or fcr:HYN56_01755 or lis:LIL_12325 | -
rxn31528_c: Protein N6 Octanoyl Lysine Sulfur Sulfurtransferase | 2 S + Protein N6-(octanoyl)lysine + S-Adenosyl-L-methionine ⇌ Protein N6-(lipoyl)lysine + L-Methionine + H+ + 5'-Deoxyadenosine | cytosol | - | lic:LIC_11646 | -
rxn13976_c: tRNA containing 5-carboxymethylaminomethyl-2-thiouridine:oxygenoxidoreductase | tRNA containing cnm5s2U + H2O + O2 ⇌ Glyoxalate + tRNA containing 5-aminomethyl-2-thiouridine + H2O2 | cytosol | 1.5.3.- | lis:LIL_10659 | -
rxn14216_c: S-adenosyl-L-methionine:tRNA 5-methylaminomethyl-2-thiouridinemethyltransferase | tRNA containing 5-aminomethyl-2-thiouridine + S-Adenosyl-L-methionine ⇌ tRNA containing 5-methylaminomethyl-2-thiouridylate + S-Adenosyl-homocysteine + H+ | cytosol | 2.1.1.61 | lis:LIL_10659 | -
rxn16323_c: ethanol:quinone oxidoreductase | Ethanol + Q ⇌ Acetaldehyde + QH2 | cytosol | 1.1.5.5 | izh:FEM41_11950 | -
rxn37889_c: 1.3.1.10-RXN | Acyl-[acyl-carrier protein] + NADP ⇌ trans-2,3-Dehydroacyl-[acyl-carrier protein] + NADPH + H+ | cytosol | 1.3.1.10, 1.3.1.104, 1.3.1.39 | lkm:EFP84_19320 | -
rxn06741_c: Udp-N-Acetyl-D-Galactosamine:D-Glucuronyl-N-Acetyl-1,3-Beta-D-Galactosaminylproteoglycan Beta-1,4-N-Acetylgalactosaminyltransferase | D-Glucuronyl-N-acetyl-1,3-beta-D-galactosaminylproteoglycan + UDP-N-acetyl-D-galactosamine ⇌ N-Acetyl-beta-D-galactosaminyl-1,4-beta-D-glucuronyl-N-acetyl-1,3- beta-D-galactosaminylproteoglycan + UDP | cytosol | 2.4.1.175 | pul:NT08PM_0488 or this:HZT40_01845 | -
rxn08521_c: Reduced-Riboflavin:Nad+ Oxidoreductase | NADH + 2 H+ + Riboflavin ⇌ Reduced riboflavin + NAD | cytosol | 1.5.1.30, 1.5.1.41 | lje:BUE77_07795 | -
rxn08458_c: Fadh2:Nad+ Oxidoreductase | NADH + FAD + H+ ⇌ NAD + FADH2 | cytosol | 1.5.1.37 | lje:BUE77_07795 | -
rxn16544_c: (3R)-3-hydroxyacyl-CoA hydro-lyase | (R)-3-Hydroxyacyl-CoA ⇌ trans-2-Enoyl-CoA + H2O | cytosol | 4.2.1.119 | htu:Htur_2338 | -
rxn06817_c: (5-L-Glutamyl)-Peptide:Se-Methylselenocysteine 5-Glutamyltransferase | Se-Methylselenocysteine + (5-L-Glutamyl)-peptide ⇌ 5-L-Glutamyl-Se-methylselenocysteine + Peptide | cytosol | 2.3.2.2 | lil:LA_2105 | -
rxn31675_c: gamma-glutamyltranspeptidase family protein | Leukotriene C4 + H2O ⇌ LTD4 + 2-Aminoglutaric acid | cytosol | 2.3.2.2 | lil:LA_2105 | -
rxn31443_c: Gamma Glutamyl Beta Aminopropiononitrile Amidohydrolase | 2-Aminoglutaric acid + H+ + L-3-Cyanoalanine → gamma-Glutamyl-3-aminopropiononitrile + H2O + CO2 | cytosol | - | lil:LA_2105 | -
rxn33497_c: Fructokinase | ATP + D-Fructose ⇌ ADP + H+ + D-fructose-6-phosphate | cytosol | 2.7.1.1, 2.7.1.4 | bme:BMEI1779 | -
rxn16623_c: 4-amino-4-deoxy-alpha-L-arabinopyranosyl ditrans,octacis-undecaprenyl phosphate:KDO2-lipid A 4-amino-4-deoxy-alpha-L-arabinopyranosyltransferase | kdo2-lipid a + Undecaprenyl phosphate alpha-L-Ara4N ⇌ alpha-Kdo-(2->4)-alpha-Kdo-(2->6)-[4-P-L-Ara4N]-lipid A + (2Z,6Z,10Z,14Z,18Z,22Z,26Z,30Z,34E,38E)-3,7,11,15,19,23,27,31,35,39,43-undecamethyltetratetraconta-2,6,10,14,18,22,26,30,34,38,42-undecaen-1-yl phosphate | cytosol | 2.4.2.43 | wgl:WIGMOR_0620 | -
rxn16485_c: UDP-glucose:ditrans,octacis-undecaprenyl-phosphate glucose phosphotransferase | (2Z,6Z,10Z,14Z,18Z,22Z,26Z,30Z,34E,38E)-3,7,11,15,19,23,27,31,35,39,43-undecamethyltetratetraconta-2,6,10,14,18,22,26,30,34,38,42-undecaen-1-yl phosphate + UDP-glucose ⇌ alpha-D-Glucopyranosyl-diphospho-ditrans,octacis-undecaprenol + UMP | cytosol | 2.7.8.31 | psu:Psesu_2996 or agv:OJF2_64560 or hni:W911_04430 | -
rxn22826_c: Undecaprenyl Phosphate-Alpha-L-Ara4N Transferase | Lipid IV(A) + Undecaprenyl phosphate alpha-L-Ara4N ⇌ Lipid IIA + (2Z,6Z,10Z,14Z,18Z,22Z,26Z,30Z,34E,38E)-3,7,11,15,19,23,27,31,35,39,43-undecamethyltetratetraconta-2,6,10,14,18,22,26,30,34,38,42-undecaen-1-yl phosphate | cytosol | 2.4.2.43 | wgl:WIGMOR_0620 | -
rxn22827_c: Undecaprenyl Phosphate-Alpha-L-Ara4N Transferase | kdo2-lipid iva + Undecaprenyl phosphate alpha-L-Ara4N ⇌ 4'-alpha-L-Ara4N-alpha-KDO-(2->4)-alpha-KDO-(2->6)-lipid IVA + (2Z,6Z,10Z,14Z,18Z,22Z,26Z,30Z,34E,38E)-3,7,11,15,19,23,27,31,35,39,43-undecamethyltetratetraconta-2,6,10,14,18,22,26,30,34,38,42-undecaen-1-yl phosphate | cytosol | 2.4.2.43 | wgl:WIGMOR_0620 | -
rxn16582_c: GDP-mannose:GlcA-beta-(1->2)-D-Man-alpha-(1->3)-D-Glc-beta-(1->4)-D-Glc-alpha-1-diphospho-ditrans,octacis-undecaprenol 4-beta-mannosyltransferase | D-GlcA-beta-(1->2)-D-Man-alpha-(1->3)-D-Glc-beta-(1->4)-D-Glc-alpha-1-diphospho-ditrans,octacis-undecaprenol + GDP-mannose ⇌ D-Man-beta-(1,4)- GlcA-beta-(1,2)-D-Man-alpha-(1,3)-D-Glc-beta-(1,4)-Glc-alpha-1-diphosphoundecaprenol + GDP | cytosol | 2.4.1.251 | mik:FOE78_04005 | -
rxn35539_c: Dihydrolipoyllysine-Residue (2-Methylpropanoyl)Transferase, Isovaleryl-Coa Forming | S-(3-Methylbutanoyl)-dihydrolipoamide + CoA ⇌ Dihydrolipoamide + Isovaleryl-CoA | cytosol | 2.3.1.168 | efv:CHH26_09260 | -
rxn38078_c: Dihydrolipoamide Dehydrogenase | Dihydrolipoamide + NAD ⇌ Lipoamide + NADH + H+ | cytosol | 1.8.1.4 | lil:LA_2886 or lis:LIL_11147 or lil:LA_2115 | -
rxn30541_c: 3-Methyl-2-Oxobutanoate:Lipoamide Oxidoreductase(Decarboxylating And Acceptor-2-Methylpropanoylating) | H+ + 3-Methyl-2-oxobutanoate + Lipoamide → S-(2-Methylpropionyl)-dihydrolipoamide + CO2 | cytosol | 1.2.4.4 | stq:Spith_2022 | -
rxn31250_c: 2-oxoisovalerate dehydrogenase, putative / 3-methyl-2-oxobutanoate dehydrogenase, putative / branched-chain alpha-keto acid dehydrogenase E1 alpha subunit, putative | 2-Oxo-3-methylvalerate + H+ + Lipoamide ⇌ S-(2-Methylbutanoyl)-dihydrolipoamide + CO2 | cytosol | 1.2.4.4 | stq:Spith_2022 | -
rxn35537_c: Dihydrolipoyllysine-Residue (2-Methylpropanoyl)Transferase, 2-Methylbutanoyl-Coa Forming | CoA + S-(2-Methylbutanoyl)-dihydrolipoamide ⇌ 2-Methylbutyryl-CoA + Dihydrolipoamide | cytosol | 2.3.1.168 | efv:CHH26_09260 | -
rxn31397_c: Methanol Hydrogen Peroxide Oxidoreductase | Methanol + H2O2 → Formaldehyde + 2 H2O | cytosol | 1.11.1.21, 1.11.1.6, 1.11.1.7 | sauo:BV401_39280 or lil:LA_1859 | -
rxn32810_c: 3'(2'),5'-BISPHOSPHATE-NUCLEOTIDASE-RXN | H2O + Adenosine 3-5-bisphosphate → Phosphate + AMP | cytosol | 3.1.3.7 | dat:HRM2_10850 or kst:KSMBR1_2007 | -
rxn31437_c: Nicotinate Nucleotide Pyrophosphate Phosphoribosyltransferase Carboxylating | H+ + 5 PRPP + 3 Quinolinate → 6 PPi + 13 CO + 3 Nicotinate ribonucleotide | cytosol | - | lil:LA_3086 | -
rxn06485_c: tRNA-guanine:queuine tRNA-ribosyltransferase | Base Q + tRNA guanine ⇌ tRNA queuine + Guanine | cytosol | 2.4.2.29 | psf:PSE_3210 or lil:LA_3095 | -
rxn16581_c: GDP-mannose:D-Glc-beta-(1->4)-Glc-alpha-1-diphospho-ditrans,octacis-undecaprenol 3-alpha-mannosyltransferase | D-Glc-beta-(1->4)-Glc-alpha-1-diphospho-ditrans,octacis-undecaprenol + GDP-mannose ⇌ D-Man-alpha-(1->3)-D-Glc-beta-(1->4)-D-Glc-alpha-1-diphospho-ditrans,octacis-undecaprenol + GDP | cytosol | 2.4.1.252 | fes:HER31_17020 | -
rxn34708_c: biotin carboxylase | ATP + H2CO3 + Holo-[carboxylase] ⇌ Carboxybiotin-carboxyl-carrier protein + ADP + Phosphate + H+ | cytosol | 6.3.4.14 | asip:AQUSIP_19940 | -
rxn03501_c: 1-Carboxyvinyl carboxyphosphonate phosphorylmutase (decarboxylating) | Carboxyphosphonoenolpyruvate + H+ ⇌ (Hydroxyphosphinyl)pyruvate + CO2 | cytosol | 2.7.8.23 | ag:CAA48139 | -
rna_rxn: RNA transcription | 0.5 CTP + 0.5 UTP + 2 ATP + 0.5 GTP + H2O → RNA transcription + 2 ADP + 2 Phosphate + PPi | cytosol | - | - | -
rxn00339_c: L-Aspartate:ammonia ligase (ADP-forming) | ATP + NH3 + L-Aspartate → L-Asparagine + ADP + Phosphate + H+ | cytosol | 6.3.1.4 | - | -
cofactor_rxn: Cofactor Pool | 0.005 Mn2+ + 0.005 Ca2+ + 0.005 K+ + 0.005 BIOT + 0.005 PAN + 0.005 Pyridoxol + 0.005 Folate + 0.005 Nicotinamide + 0.005 ABEE + 0.005 Riboflavin + 0.005 Thiamin + 0.005 Co2+ + 0.005 Mg + 0.005 Na+ + 0.005 Fe2+ + 0.005 Cl- + 0.005 Acetyl-CoA + 0.0005 CoA + 0.0005 FAD + 0.005 NAD + 0.005 NADH + 0.005 NADP + 0.005 NADPH + 0.005 ATP + 0.005 ADP + 0.5 Phosphate + 0.005 PPi + 0.005 GTP + 0.005 GDP → Cofactor Pool | cytosol | - | - | -
rxn09222_c: ribose 5-phosphate phosphatase | H2O + ribose-5-phosphate → Phosphate + D-Ribose | cytosol | - | - | -
rxn11355_c: nicotinamide riboside kinase | D-Ribose + ATP + Nicotinamide → H2O + ADP + Nicotinamide ribonucleotide | cytosol | - | - | -
rxn10202_c: Glycerol-3-Phosphate: Acyl-Coa Acyltransferase (16:0) | H+ + Glycerol-3-phosphate + Palmitoyl-CoA → CoA + 1-hexadecanoyl-sn-glycerol 3-phosphate | cytosol | 2.3.1.15 | - | -
rxn10211_c: palmitoyl-1-acylglycerol-3-phosphate O-acyltransferase | 1-hexadecanoyl-sn-glycerol 3-phosphate + Palmitoyl-CoA → CoA + 1,2-dihexadecanoyl-sn-glycerol 3-phosphate | cytosol | 2.3.1.51 | - | -
rxn08309_c: CDP-diacylglycerol synthetase (n-C16:0) | 1,2-dihexadecanoyl-sn-glycerol 3-phosphate + CTP → CDP-1,2-dihexadecanoylglycerol + PPi + H+ | cytosol | 2.7.7.41 | - | -
rxn09111_c: Phosphatidylglycerol synthase (n-C16:0) | Glycerol-3-phosphate + CDP-1,2-dihexadecanoylglycerol → Phosphatidylglycerophosphate dihexadecanoyl + CMP | cytosol | 2.7.8.5 | - | -
lipid_rxn: Lipid composition | 0.005 Phosphatidylglycerophosphate ditetradecanoyl + 0.005 Phosphatidylglycerophosphate dihexadecanoyl + 0.005 Phosphatidylglycerol dioctadecanoyl + 0.005 Diglucosyl-1,2 dipalmitoylglycerol + 0.005 Diglucosyl-1,2 dimyristoylglycerol + 0.005 Monoglucosyl-1,2 dipalmitoylglycerol + 0.005 Monoglucosyl-1,2 dimyristoylglycerol → Lipid | cytosol | - | - | -
rxn09065_c: Phosphatidate phosphatase (n-C16:0) | H2O + 1,2-dihexadecanoyl-sn-glycerol 3-phosphate → 1,2-Diacyl-sn-glycerol dihexadecanoyl + Phosphate + H+ | cytosol | 3.1.3.4 | - | -
rxn10280_c: palmitoyl-UDP-glucosyltransferase (monoglucosyl) | UDP-glucose + 1,2-Diacyl-sn-glycerol dihexadecanoyl → UDP + Monoglucosyl-1,2 dipalmitoylglycerol | cytosol | - | - | -
rxn10271_c: palmitoyl-UDP-glucosyltransferase (diglucosyl) | Monoglucosyl-1,2 dipalmitoylglycerol + UDP-glucose → Diglucosyl-1,2 dipalmitoylglycerol + UDP | cytosol | - | - | -
rxn08547_c: glycerol-3-phosphate acyltransferase (C14:0) | Glycerol-3-phosphate + Myristoyl-ACP → ACP + 1-tetradecanoyl-sn-glycerol 3-phosphate | cytosol | 2.3.1.15 | - | -
rxn08084_c: 1-tetradecanoyl-sn-glycerol 3-phosphate O-acyltransferase (n-C14:0) | 1-tetradecanoyl-sn-glycerol 3-phosphate + H+ + Myristoyl-ACP → 1,2-ditetradecanoyl-sn-glycerol 3-phosphate + ACP | cytosol | 2.3.1.51 | - | -
rxn08307_c: CDP-diacylglycerol synthetase (n-C14:0) | 1,2-ditetradecanoyl-sn-glycerol 3-phosphate + CTP → CDP-1,2-ditetradecanoylglycerol + PPi + H+ | cytosol | 2.7.7.41 | - | -
rxn09109_c: Phosphatidylglycerol synthase (n-C14:0) | Glycerol-3-phosphate + CDP-1,2-ditetradecanoylglycerol → Phosphatidylglycerophosphate ditetradecanoyl + CMP | cytosol | 2.7.8.5 | - | -
rxn09063_c: Phosphatidate phosphatase (n-C14:0) | H2O + 1,2-ditetradecanoyl-sn-glycerol 3-phosphate → Phosphate + H+ + 1,2-Diacyl-sn-glycerol ditetradecanoyl | cytosol | 3.1.3.4 | - | -
rxn10281_c: myristoyl-UDP-glucosyltransferase (monoglucosyl) | 1,2-Diacyl-sn-glycerol ditetradecanoyl + UDP-glucose → UDP + Monoglucosyl-1,2 dimyristoylglycerol | cytosol | - | - | -
rxn10272_c: myristoyl-UDP-glucosyltransferase (diglucosyl) | Monoglucosyl-1,2 dimyristoylglycerol + UDP-glucose → Diglucosyl-1,2 dimyristoylglycerol + UDP | cytosol | - | - | -
rxn10095_c: 4-amino-2-methyl-5-phosphomethylpyrimidine synthetase | H2O + AIR → 2 Formate + 4 H+ + 4-Amino-5-phosphomethyl-2-methylpyrimidine | cytosol | - | - | -
rxn00399_c: L-Arginine,NADPH:oxygen oxidoreductase (nitric-oxide-forming) | NADPH + 3 O2 + 2 L-Arginine → 2 H2O + NADP + H+ + 2 Citrulline + 2 NO | cytosol | 1.14.13.39 | - | -
rxn09427_c: fatty-acyl-CoA synthase (n-C18:0CoA) | 2 NADPH + 3 H+ + Malonyl-CoA + Palmitoyl-CoA → H2O + 2 NADP + CoA + CO2 + strcoa | cytosol | - | - | -
rxn10213_c: stearoyl-1-acylglycerol-3-phosphate O-acyltransferase | strcoa + 1-octadecanoyl-sn-glycerol 3-phosphate + H+ → 1,2-dioctadecanoyl-sn-glycerol 3-phosphate + CoA | cytosol | 2.3.1.51 | - | -
rxn08311_c: CDP-diacylglycerol synthetase (n-C18:0) | CTP + 1,2-dioctadecanoyl-sn-glycerol 3-phosphate → PPi + H+ + CDP-1,2-dioctadecanoylglycerol | cytosol | 2.7.7.41 | - | -
rxn09113_c: Phosphatidylglycerol synthase (n-C18:0) | CDP-1,2-dioctadecanoylglycerol + Glycerol-3-phosphate → CMP + Phosphatidylglycerophosphate dioctadecanoyl | cytosol | 2.7.8.5 | - | -
rxn09106_c: phosphatidylglycerol phosphate phosphatase (n-C18:0) | Phosphatidylglycerophosphate dioctadecanoyl + H2O → Phosphatidylglycerol dioctadecanoyl + Phosphate + H+ | cytosol | 3.1.3.27 | - | -
dna_rxn: DNA replication | dATP + 0.5 dCTP + TTP + 0.5 dGTP + 4 ATP + H2O → DNA replication + 4 ADP + 4 Phosphate + PPi | cytosol | - | - | -